One subsystem of AGORA2 Cronobacter sakazakii ES35, a genome-scale metabolic model of Cronobacter sakazakii ES35, version 2.01: 20 reactions and 39 genes.

1. ADP:alpha-D-aldose-1-phosphate adenylyltransferase
   ADP + beta-L-Aldose 1-phosphate <-> ADP-aldose + phosphate  (cytosol)
   Genes: cysN

2. Amide hydrolase
   Amide + H2O <-> R total + Ammonium  (cytosol)
   Genes: CsakCS931_RS06305 or argE or UQ1_RS0120525

3. cyclic 2,3-diphosphoglycerate synthase
   2,3-bisphosphonato-D-glycerate(5-) + ATP + H+ <-> ADP + Cyclic 2,3-bisphospho-D-glycerate + phosphate  (cytosol)
   Genes: ispF or UQ1_RS0117250

4. D-Glyceraldehyde 3-phosphate phosphatase
   L-arginine + Glyceraldehyde 3-phosphate <-> H+ + L-N2-(2-Carboxyethyl)arginine + phosphate  (cytosol)
   Genes: UQ1_RS0105565 or murA

5. Carboxylic Acid Dissociation, EC 4.2.1.1
   CO2 + H2O <-> H+ + Bicarbonate  (cytosol)
   Genes: (UQ1_RS0106585 or WP_007898790.1 or UQ1_RS0103890) or can

6. Peptidylproline Cis-Trans-Isomerase, EC 5.2.1.8
   Peptidylproline-(Omega=0) <-> Peptidylproline-(Omega=180)  (cytosol)
   Genes: slyD or ppiD

7. S-Adenosyl-L-Methionine:tRNA Guanine N7-Methyltransferase;, EC 2.1.1.33
   tRNA-Containing-N7-Methylguanine + S-Adenosyl-L-homocysteine + H+ <-> tRNA-Guanine + S-Adenosyl-L-methionine  (cytosol)
   Genes: WP_046623105.1

8. S-Adenosyl-L-methionine:tRNA-uridine 3-(3-amino-3-carboxypropyl)transferase
   tRNA-Uridine + S-Adenosyl-L-methionine <-> 5-Methylthioadenosine + 5 H+ + tRNA 3-(3-amino-3-carboxypropyl)-uridine  (cytosol)
   Genes: UQ1_RS0118160

9. Aminoacyl-tRNA Aminoacylhydrolase, EC 3.1.1.29
   N-Substituted-Aminoacyl-tRNA + H2O -> N-Substituted-Amino-Acid + tRNA  (cytosol)
   Genes: UQ1_RS0103295 or UQ1_RS0120070

10. 2-Oxo-acid carboxy-lyase
   2-Oxocarboxylate + H+ <-> Aldehyde + CO2  (cytosol)
   Genes: UQ1_RS0115820 or CsakCS931_RS01575

11. primary_alcohol:NAD+ oxidoreductase
   Primary alcohol + NAD+ <-> Aldehyde + H+ + NADH  (cytosol)
   Genes: ahr or CsakCS931_RS06170 or UQ1_RS0120235 or CsakCS931_RS16750 or UQ1_RS0112120 or UQ1_RS0101650 or UQ1_RS0111395 or UQ1_RS0112595 or UQ1_RS0104985

12. alcohol:NAD+ oxidoreductase
   2-Hydroxymethylnaphthalene + NAD+ <-> 2-Naphthaldehyde + H+ + NADH  (cytosol)
   Genes: CsakCS931_RS16750 or UQ1_RS0120235 or CsakCS931_RS06170 or ahr or UQ1_RS0112595 or UQ1_RS0104985 or UQ1_RS0101650 or UQ1_RS0111395 or UQ1_RS0112120

13. alcohol:NAD+ oxidoreductase
   1-Hydroxymethylnaphthalene + NAD+ <-> 1-Naphthaldehyde + H+ + NADH  (cytosol)
   Genes: ahr or CsakCS931_RS16750 or UQ1_RS0120235 or CsakCS931_RS06170 or UQ1_RS0111395 or UQ1_RS0101650 or UQ1_RS0112120 or UQ1_RS0104985 or UQ1_RS0112595

14. Orthophosphoric-monoester phosphohydrolase (alkaline optimum)
   H2O + Phosphate monoester <-> H+ + alcohol + phosphate  (cytosol)
   Genes: CsakCS931_RS06555 or WP_038859876.1 or yidA

15. NAD+:peptide-diphthamide N-(ADP-D-ribosyl)transferase
   NAD+ + Peptide diphthamide <-> H+ + Nicotinamide + Peptide N-(ADP-D-ribosyl)diphthamide  (cytosol)
   Genes: deoA or UQ1_RS0104640

16. [Acetyl-CoA carboxylase] phosphate phosphohydrolase
   [Acetyl-CoA carboxylase] phosphate + H2O <-> [Acetyl-CoA carboxylase] + H+ + phosphate  (cytosol)
   Genes: wzb

17. Peroxidase (Multiple Substrates), EC 1.11.1.21, 1.11.1.6, 1.11.1.7
   Hydrogen peroxide + methanol -> formaldehyde + 2 H2O  (cytosol)
   Genes: (UQ1_RS0117980 or katE or UQ1_RS0110225) or UQ1_RS0117980

18. Secondary_alcohol:NAD+ oxidoreductase
   Secondary alcohol + NAD+ <-> H+ + Ketone + NADH  (cytosol)
   Genes: UQ1_RS0112120 or UQ1_RS0101650 or UQ1_RS0111395 or UQ1_RS0112595 or UQ1_RS0104985 or ahr or UQ1_RS0120235 or CsakCS931_RS06170 or CsakCS931_RS16750

19. CTP:D-Tagatose 6-Phosphate 1-Phosphotransferase
   D-tagatofuranose 6-phosphate(2-) + CTP <-> D-tagatofuranose 1,6-bisphosphate(4-) + CDP + H+  (cytosol)
   Genes: UQ1_RS0102160

20. ITP:D-Tagatose 6-Phosphate 1-Phosphotransferase
   D-tagatofuranose 6-phosphate(2-) + ITP(3-) <-> D-tagatofuranose 1,6-bisphosphate(4-) + H+ + IDP(3-)  (cytosol)
   Genes: UQ1_RS0102160

Genes: cysN, CsakCS931_RS06305, argE, UQ1_RS0120525, ispF, UQ1_RS0117250, UQ1_RS0105565, murA, UQ1_RS0106585, WP_007898790.1, UQ1_RS0103890, can, slyD, ppiD, WP_046623105.1, UQ1_RS0103295, UQ1_RS0120070, UQ1_RS0115820, CsakCS931_RS01575, CsakCS931_RS16750, UQ1_RS0120235, CsakCS931_RS06170, ahr, UQ1_RS0112595, UQ1_RS0104985, UQ1_RS0101650, UQ1_RS0111395, UQ1_RS0112120, CsakCS931_RS06555, WP_038859876.1, yidA, deoA, UQ1_RS0104640, wzb, UQ1_RS0117980, katE, UQ1_RS0110225, UQ1_RS0118160, UQ1_RS0102160

Subsystem: Miscellaneous